Vitamin B12 metabolism in Enterococcus faecalis WH571
Subsystem of AGORA2 Enterococcus faecalis WH571, a genome-scale metabolic model of Enterococcus faecalis WH571, version 2.01. It holds 11 reactions and 1 gene.

reaction | equation | compartment | EC | gene rule | PMID
Cobinamide adenyltransferase | ATP + Cobinamide + proton ⇌ Adenosyl cobinamide + triphosphate(5-) | cytosol | 2.5.1.17 | - | -
Adenosyl cobinamide kinase | Adenosyl cobinamide + ATP → Adenosyl cobinamide phosphate + ADP + proton | cytosol | 2.7.1.156 | - | -
Adenosyl cobinamide phosphate guanyltransferase | Adenosyl cobinamide phosphate + GTP + proton → Adenosine-GDP-cobinamide + Diphosphate | cytosol | 2.7.1.156 | - | -
Adenosylcobalamin 5-phosphate synthase | Adenosine-GDP-cobinamide + N1-(alpha-D-ribosyl)-5,6-dimethylbenzimidazole → Adenosylcobalamin + GMP + proton | cytosol | 3.1.3.73 | - | -
Oxygen Independent coproporphyrinogen-III oxidase | 2 S-Adenosyl-L-methionine + Coproporphyrinogen III → 2 Carbon dioxide + 2 5-Deoxyadenosine + 2 L-methionine + Protoporphyrinogen IX | cytosol | 1.3.99.22 | - | -
protoporphyrinogen oxidase (anaerobic) | 3 Fumarate + Protoporphyrinogen IX → Protoporphyrin + 3 Succinate | cytosol | 1.3.3.4 | - | -
cob(I)yrinic acid a,c-diamide adenosyltransferase | ATP + Cob(I)yrinate a,c diamide + proton → Adenosyl cobyrinate diamide + triphosphate(5-) | cytosol | 2.5.1.17 | 1158631.3.1575_31.peg | -
alpha-ribazole 5-phosphate phosphatase | N1-(5-Phospho-alpha-D-ribosyl)-5,6-dimethylbenzimidazole + Water → hydrogenphosphate + N1-(alpha-D-ribosyl)-5,6-dimethylbenzimidazole | cytosol | 3.1.3.- | - | -
uroporphyrinogen methyltransferase | 2 S-Adenosyl-L-methionine + Uroporphyrinogen III → 2 S-Adenosyl-L-homocysteine + dihydrosirohydrochlorin + proton | cytosol | 2.1.1.107 | - | -
sirohydrochlorin dehydrogenase (NAD) | dihydrosirohydrochlorin + Nicotinamide adenine dinucleotide → proton + Nicotinamide adenine dinucleotide - reduced + sirohydrochlorin | cytosol | 1.3.1.76, 2.1.1.107 | - | -
sirohydrochlorin ferrochelatase | Fe2+ + sirohydrochlorin → 3 proton + Siroheme | cytosol | 2.1.1.107, 1.3.1.76, 4.99.1.4 | - | -